Achromobacter xylosoxidans GCA_001275865.1 (cristalzucsd/Achromobacter_xylosoxidans): Intracellular demand
Organism: Achromobacter xylosoxidans
6 reactions.
The model file names no subsystems; reactions are grouped by the subsystem or pathway that their identifiers have in BiGG, VMH, KEGG or MetaCyc, so a group may be only a fragment of its pathway.

Boundary reactions, cytoplasm, leaves the system: S-Adenosyl-4-methylthio-2-oxobutanoate; 5'-deoxyribose; Oxamate; Aminoacetaldehyde; P-Cresol; (2R,4S)-2-methyl-2,3,3,4-tetrahydroxytetrahydrofuran.